One subsystem of Path2Models BMID000000142482, a genome-scale metabolic model of Escherichia coli (strain UM146): 53 reactions and 91 genes.
The model assigns no subsystems; reactions are grouped by the KEGG pathway of their KEGG reaction, so a group may be only a fragment of its pathway. Arrows are two-way because the pipeline did not curate directions.

1. L-Glutamate:ammonia ligase (ADP-forming), EC 6.3.1.2
   H(+) + L-glutamine zwitterion + ADP + phosphate ⇌ NH4(+) + ATP + L-glutamate  (intracellular)
   Genes: UM146_19590 or UM146_09395 or UM146_14920 or MetaCyc_GI9Z_3010_MONOMER or MetaCyc_GI9Z_3913_MONOMER

2. L-Glutamate:NADP+ oxidoreductase (deaminating), EC 1.4.1.13, 1.4.1.2, 1.4.1.3, 1.4.1.4
   H2O + NADP(+) + L-glutamate ⇌ H(+) + NH4(+) + 2-oxoglutarate + NADPH  (intracellular)
   Genes: UM146_08335 or UM146_00305 or UM146_00310 or MetaCyc_GI9Z_62_MONOMER or MetaCyc_GI9Z_63_MONOMER or MetaCyc_GI9Z_64_MONOMER or MetaCyc_GI9Z_1663_MONOMER

3. N2-Acetyl-L-ornithine:2-oxoglutarate aminotransferase, EC 2.6.1.11
   2-oxoglutarate + N(2)-acetyl-L-ornithine zwitterion ⇌ 2-acetamido-5-oxopentanoate + L-glutamate  (intracellular)
   Genes: UM146_16875 or MetaCyc_GI9Z_1675_MONOMER

4. N-acetyl-L-glutamate-5-semialdehyde:NADP+ 5-oxidoreductase (phosphrylating), EC 1.2.1.38
   H(+) + N-acetyl-L-gamma-glutamyl phosphate(3-) + NADPH ⇌ 2-acetamido-5-oxopentanoate + NADP(+) + phosphate  (intracellular)
   Genes: UM146_20045 or MetaCyc_GI9Z_4000_MONOMER

5. (S)-1-pyrroline-5-carboxylate:NADP+ oxidoreductase, EC 1.5.1.12
   2 H2O + (S)-1-pyrroline-5-carboxylate + NADP(+) ⇌ H(+) + NADPH + L-glutamate  (intracellular)
   Genes: UM146_12540

6. L-Glutamine amidohydrolase, EC 1.4.1.13, 1.4.7.1, 3.5.1.2, 3.5.1.38, 4.3.3.6, 6.3.5.4, 6.3.5.5
   H2O + L-glutamine zwitterion ⇌ NH4(+) + L-glutamate  (intracellular)
   Genes: UM146_09395 or UM146_14920 or UM146_19590 or MetaCyc_GI9Z_2828_MONOMER or MetaCyc_GI9Z_62_MONOMER or MetaCyc_GI9Z_63_MONOMER or MetaCyc_GI9Z_64_MONOMER or MetaCyc_GI9Z_1869_MONOMER or MetaCyc_GI9Z_2973_MONOMER or MetaCyc_GI9Z_4581_MONOMER or MetaCyc_GI9Z_4582_MONOMER

7. (S)-1-pyrroline-5-carboxylate:NAD+ oxidoreductase, EC 1.5.1.-, 1.5.1.12
   2 H2O + (S)-1-pyrroline-5-carboxylate + NAD(+) ⇌ H(+) + NADH(2-) + L-glutamate  (intracellular)
   Genes: UM146_12540

8. acetyl-CoA:L-glutamate N-acetyltransferase, EC 2.1.4.1, 2.3.1.1
   H(+) + CoA + N-acetyl-L-glutamate(2-) ⇌ acetyl-CoA(4-) + L-glutamate  (intracellular)
   Genes: UM146_02335 or MetaCyc_GI9Z_471_MONOMER

9. acetyl-CoA:putrescine N-acetyltransferase, EC 2.3.1.57
   H(+) + N-acetylputrescinium + CoA ⇌ putrescine + acetyl-CoA(4-)  (intracellular)
   Genes: UM146_09250 or MetaCyc_GI9Z_1840_MONOMER

10. S-adenosylmethioninamine:putrescine 3-aminopropyltransferase, EC 2.5.1.16
   H(+) + spermidine(3+) + 5'-S-methyl-5'-thioadenosine ⇌ putrescine + S-adenosylmethioninaminium  (intracellular)
   Genes: UM146_23410 or MetaCyc_GI9Z_4674_MONOMER

11. S-adenosyl-L-methionine carboxy-lyase [(5-deoxy-5-adenosyl)(3-aminopropyl)methylsulfonium-forming], EC 4.1.1.50
   H(+) + S-adenosyl-L-methionine ⇌ CO(2) + S-adenosylmethioninaminium  (intracellular)
   Genes: UM146_23405 or MetaCyc_GI9Z_4673_MONOMER

12. S-adenosylmethioninamine:spermidine 3-aminopropyltransferase, EC 2.5.1.16, 2.5.1.22
   H(+) + 5'-S-methyl-5'-thioadenosine + spermine(4+) ⇌ spermidine(3+) + S-adenosylmethioninaminium  (intracellular)
   Genes: UM146_23410

13. ATP:carbamate phosphotransferase, EC 2.7.2.2
   2 H(+) + carbamoyl phosphate(2-) + ADP ⇌ CO(2) + NH4(+) + ATP  (intracellular)
   Genes: UM146_02150 or UM146_14755 or UM146_15690 or UM146_19350 or UM146_21515 or MetaCyc_GI9Z_3124_MONOMER or MetaCyc_GI9Z_433_MONOMER or MetaCyc_GI9Z_2940_MONOMER or MetaCyc_GI9Z_3862_MONOMER or MetaCyc_GI9Z_4300_MONOMER

14. L-arginine carboxy-lyase (agmatine-forming), EC 4.1.1.19
   H(+) + L-argininium(1+) ⇌ CO(2) + agmatinium(2+)  (intracellular)
   Genes: UM146_01820 or UM146_20820 or MetaCyc_GI9Z_4157_MONOMER or MetaCyc_GI9Z_367_MONOMER

15. Agmatine amidinohydrolase, EC 3.5.3.11
   H2O + agmatinium(2+) ⇌ urea + putrescine  (intracellular)
   Genes: UM146_01830 or MetaCyc_GI9Z_369_MONOMER

16. L-ornithine carboxy-lyase (putrescine-forming), EC 4.1.1.17
   H(+) + L-ornithinium(1+) ⇌ putrescine + CO(2)  (intracellular)
   Genes: UM146_01685 or UM146_14105 or MetaCyc_GI9Z_340_MONOMER or MetaCyc_GI9Z_2804_MONOMER

17. N2-succinyl-L-arginine iminohydrolase (decarboxylating), EC 2.6.1.69, 3.5.3.23
   2 H(+) + N(2)-(3-carboxylatopropionyl)-L-arginine(1-) + 2 H2O ⇌ N(2)-succinyl-L-ornithinate(1-) + CO(2) + 2 NH4(+)  (intracellular)
   Genes: UM146_08425 or MetaCyc_GI9Z_1679_MONOMER

18. Carbon-dioxide:ammonia ligase (ADP-forming,carbamate-phosphorylating), EC 6.3.4.16
   3 H(+) + carbamoyl phosphate(2-) + 2 ADP + phosphate ⇌ CO(2) + NH4(+) + H2O + 2 ATP  (intracellular)
   Genes: UM146_02150 or UM146_14755 or UM146_15690 or UM146_19350 or UM146_21515

19. 4-Guanidinobutanamide amidohydrolase, EC 3.5.1.4
   H2O + 4-guanidiniumylbutanamide(1+) ⇌ 4-guanidinobutanoic acid zwitterion + NH4(+)  (intracellular)
   Genes: UM146_07150 or MetaCyc_GI9Z_2865_MONOMER or MetaCyc_GI9Z_4231_MONOMER

20. L-Arginine iminohydrolase, EC 3.5.3.15, 3.5.3.6
   H2O + L-argininium(1+) ⇌ NH4(+) + L-citrulline zwitterion  (intracellular)
   Genes: UM146_21520 or MetaCyc_GI9Z_4301_MONOMER

21. L-Citrulline:L-aspartate ligase (AMP-forming), EC 6.3.4.5
   H(+) + diphosphate(3-) + AMP + (N(omega)-L-arginino)succinate(1-) ⇌ L-citrulline zwitterion + ATP + L-aspartate(1-)  (intracellular)
   Genes: UM146_00515 or MetaCyc_GI9Z_105_MONOMER

22. Carbamoyl-phosphate:L-ornithine carbamoyltransferase, EC 2.1.3.3
   H(+) + L-citrulline zwitterion + phosphate ⇌ L-ornithinium(1+) + carbamoyl phosphate(2-)  (intracellular)
   Genes: UM146_21510 or UM146_21530 or MetaCyc_GI9Z_437_MONOMER or MetaCyc_GI9Z_4303_MONOMER or MetaCyc_GI9Z_4299_MONOMER

23. N2-Acetyl-L-ornithine amidohydrolase, EC 3.5.1.14, 3.5.1.16
   H2O + N(2)-acetyl-L-ornithine zwitterion ⇌ L-ornithinium(1+) + acetate  (intracellular)
   Genes: UM146_20040 or MetaCyc_GI9Z_3999_MONOMER

24. N2-Acetyl-L-ornithine:L-glutamate N-acetyltransferase, EC 2.3.1.35
   L-ornithinium(1+) + N-acetyl-L-glutamate(2-) ⇌ N(2)-acetyl-L-ornithine zwitterion + L-glutamate  (intracellular)
   Genes: UM146_20040

25. N2-succinyl-L-ornithine:2-oxoglutarate 5-aminotransferase, EC 2.6.1.81
   N(2)-succinyl-L-ornithinate(1-) + 2-oxoglutarate ⇌ N-succinyl-L-glutamic 5-semialdehyde(2-) + L-glutamate  (intracellular)
   Genes: UM146_08405 or MetaCyc_GI9Z_1675_MONOMER

26. N-succinyl-L-glutamate amidohydrolase, EC 3.5.1.96
   succinate(2-) + L-glutamate ⇌ N-(3-carboxylatopropanoyl)-L-glutamate(3-) + H2O  (intracellular)
   Genes: UM146_08430 or MetaCyc_GI9Z_1680_MONOMER

27. N-succinyl-L-glutamate 5-semialdehyde:NAD+ oxidoreductase, EC 1.2.1.71
   2 H(+) + NADH(2-) + N-(3-carboxylatopropanoyl)-L-glutamate(3-) ⇌ N-succinyl-L-glutamic 5-semialdehyde(2-) + H2O + NAD(+)  (intracellular)
   Genes: UM146_08415 or MetaCyc_GI9Z_1677_MONOMER or MetaCyc_GI9Z_1972_MONOMER or MetaCyc_GI9Z_3615_MONOMER

28. L-Proline:NAD+ 5-oxidoreductase, EC 1.5.1.2, 1.5.99.8
   H(+) + H(+) + NADH(2-) + (S)-1-pyrroline-5-carboxylate ⇌ L-proline + NAD(+)  (intracellular)
   Genes: UM146_15435 or UM146_12540

29. trans-4-Hydroxy-L-proline:NAD+ 5-oxidoreductase, EC 1.5.1.12, 1.5.1.2
   H(+) + H(+) + NADH(2-) + 1-pyrroline-3-hydroxy-5-carboxylate ⇌ NAD(+) + trans-4-hydroxy-L-proline zwitterion  (intracellular)
   Genes: UM146_15435

30. trans-4-Hydroxy-L-proline:NADP+ 5-oxidoreductase, EC 1.5.1.12, 1.5.1.2
   H(+) + H(+) + NADPH + 1-pyrroline-3-hydroxy-5-carboxylate ⇌ NADP(+) + trans-4-hydroxy-L-proline zwitterion  (intracellular)
   Genes: UM146_15435

31. trans-4-Hydroxy-L-proline:(acceptor) oxidoreductase, EC 1.5.-.-, 1.5.1.12, 1.5.99.8
   H(+) + FADH2 + 1-pyrroline-3-hydroxy-5-carboxylate ⇌ trans-4-hydroxy-L-proline zwitterion + FAD  (intracellular)
   Genes: UM146_15435

32. L-Proline:NADP+ 5-oxidoreductase, EC 1.5.1.2
   2 H(+) + (S)-1-pyrroline-5-carboxylate + NADPH ⇌ L-proline + NADP(+)  (intracellular)
   Genes: UM146_15435 or UM146_12540 or MetaCyc_GI9Z_3076_MONOMER

33. L-1-Pyrroline-3-hydroxy-5-carboxylate:NADP+ oxidoreductase, EC 1.5.1.12
   2 H2O + NADP(+) + 1-pyrroline-3-hydroxy-5-carboxylate ⇌ H(+) + 4-hydroxy-L-glutamate(1-) + NADPH  (intracellular)
   Genes: UM146_12540

34. L-1-Pyrroline-3-hydroxy-5-carboxylate:NAD+ oxidoreductase, EC 1.5.1.-, 1.5.1.12
   2 H2O + NAD(+) + 1-pyrroline-3-hydroxy-5-carboxylate ⇌ H(+) + NADH(2-) + 4-hydroxy-L-glutamate(1-)  (intracellular)
   Genes: UM146_12540

35. L-erythro-4-Hydroxyglutamate:NAD+ oxidoreductase, EC 1.5.1.12, 1.5.99.8
   H2O + L-4-hydroxyglutamate semialdehyde + NAD(+) ⇌ 2 H(+) + NADH(2-) + 4-hydroxy-L-glutamate(1-)  (intracellular)
   Genes: UM146_12540

36. L-Glutamate 5-semialdehyde:NAD+ oxidoreductase, EC 1.5.1.12
   H2O + L-glutamic 5-semialdehyde zwitterion + NAD(+) ⇌ 2 H(+) + NADH(2-) + L-glutamate  (intracellular)
   Genes: UM146_12540

37. ATP:L-glutamate 5-phosphotransferase, EC 2.7.2.11
   ATP + L-glutamate ⇌ L-gamma-glutamyl phosphate(2-) + ADP  (intracellular)
   Genes: UM146_16005 or MetaCyc_GI9Z_3189_MONOMER

38. L-glutamate-5-semialdehyde:NADP+ 5-oxidoreductase (phosphorylating), EC 1.2.1.41
   H(+) + L-gamma-glutamyl phosphate(2-) + NADPH ⇌ L-glutamic 5-semialdehyde zwitterion + NADP(+) + phosphate  (intracellular)
   Genes: UM146_16000 or MetaCyc_GI9Z_3188_MONOMER

39. R03314
   H(+) + H2O + (S)-1-pyrroline-5-carboxylate ⇌ L-glutamic 5-semialdehyde zwitterion  (intracellular)

40. L-Arginine,NADPH:oxygen oxidoreductase (nitric-oxide-forming), EC 1.14.13.165, 1.14.13.39
   4 H2O + 2 L-citrulline zwitterion + 2 nitric oxide + 3 NADP(+) ⇌ H(+) + 4 dioxygen + 3 NADPH + 2 L-argininium(1+)  (intracellular)
   Genes: UM146_21520

41. 2-(Nomega-L-arginino)succinate arginine-lyase (fumarate-forming), EC 4.3.2.1
   L-argininium(1+) + fumarate(2-) ⇌ (N(omega)-L-arginino)succinate(1-)  (intracellular)
   Genes: UM146_20055 or MetaCyc_GI9Z_4002_MONOMER

42. succinyl-CoA:L-arginine N2-succinyltransferase, EC 2.3.1.109
   H(+) + CoA + N(2)-(3-carboxylatopropionyl)-L-arginine(1-) ⇌ L-argininium(1+) + succinyl-CoA(5-)  (intracellular)
   Genes: UM146_08410

43. putrescine:2-oxoglutarate aminotransferase, EC 2.6.1.29, 2.6.1.82
   putrescine + 2-oxoglutarate ⇌ 4-ammoniobutanal + L-glutamate  (intracellular)
   Genes: UM146_00940 or MetaCyc_GI9Z_191_MONOMER

44. 4-aminobutanal:NAD+ 1-oxidoreductase, EC 1.2.1.-, 1.2.1.19, 1.2.1.3
   H2O + 4-ammoniobutanal + NAD(+) ⇌ 2 H(+) + NADH(2-) + 4-aminobutanoate  (intracellular)
   Genes: UM146_09805 or MetaCyc_GI9Z_1949_MONOMER

45. L-glutamate:NAD+ oxidoreductase (deaminating), EC 1.4.1.2, 1.4.1.3, 1.4.1.4
   H2O + NAD(+) + L-glutamate ⇌ H(+) + NADH(2-) + NH4(+) + 2-oxoglutarate  (intracellular)
   Genes: UM146_08335 or UM146_00305 or UM146_00310

46. N4-Acetylaminobutanal:NAD+ oxidoreductase, EC 1.2.1.3
   2 H(+) + NADH(2-) + 4-acetamidobutanoate ⇌ 4-acetamidobutanal + H2O + NAD(+)  (intracellular)
   Genes: MetaCyc_GI9Z_1972_MONOMER or MetaCyc_GI9Z_3615_MONOMER

47. Creatinine iminohydrolase, EC 3.5.4.1, 3.5.4.21
   H(+) + creatinine + H2O ⇌ NH4(+) + N-methylhydantoin  (intracellular)
   Genes: UM146_15600

48. L-proline:(acceptor) oxidoreductase, EC 1.5.99.8
   H(+) + AH2 + (S)-1-pyrroline-5-carboxylate ⇌ L-proline + an oxidized electron acceptor  (intracellular)
   Genes: UM146_12540 or UM146_15435 or MetaCyc_GI9Z_2491_MONOMER

49. proline racemase, EC 5.1.1.4
   D-proline zwitterion ⇌ L-proline  (intracellular)

50. N-acetyl-L-citrulline amidohydrolase, EC 3.5.1.16, 3.5.1.-
   H2O + N-acetyl-L-citrullinate ⇌ L-citrulline zwitterion + acetate  (intracellular)
   Genes: UM146_20040 or MetaCyc_GI9Z_3999_MONOMER

51. N-Acetylputrescine acetylhydrolase, EC 3.5.1.62
   putrescine + acetate ⇌ N-acetylputrescinium + H2O  (intracellular)
   Genes: UM146_09250

52. ATP:N-acetyl-L-glutamate 5-phosphotransferase, EC 2.7.2.8
   ATP + N-acetyl-L-glutamate(2-) ⇌ N-acetyl-L-gamma-glutamyl phosphate(3-) + ADP  (intracellular)
   Genes: UM146_20050 or MetaCyc_GI9Z_4001_MONOMER

53. D-4-Hydroxy-2-oxoglutarate glyoxylate-lyase, EC 4.1.1.3, 4.1.2.14, 4.1.3.16
   pyruvate + glyoxylate ⇌ D-4-hydroxy-2-oxoglutarate  (intracellular)
   Genes: UM146_07905

Subsystem: Arginine and proline metabolism